One subsystem of KBase model GCF_000011805.1, a genome-scale metabolic model of Aliivibrio fischeri ES114: 18 reactions and 15 genes.
The model file names no subsystems; reactions are grouped by the subsystem or pathway that their identifiers have in BiGG, VMH, KEGG or MetaCyc, so a group may be only a fragment of its pathway.

1. phosphoenolpyruvate:D-arabinose-5-phosphate C-(1-carboxyvinyl)transferase (phosphate-hydrolysing, 2-carboxy-2-oxoethyl-forming), EC 2.5.1.55, 4.1.2.16
   H2O + Phosphoenolpyruvate + D-Arabinose5-phosphate → Phosphate + 3-Deoxy-D-manno-octulosonate8-phosphate  (cytosol)
   Genes: kdsA [VF_0772] and kdsA [VF_0176]

2. 3-Deoxy-D-manno-octulosonate-8-phosphate 8-phosphohydrolase, EC 3.1.3.45
   H2O + 3-Deoxy-D-manno-octulosonate8-phosphate → Phosphate + KDO  (cytosol)
   Genes: kdsC [VF_0391] and VF_RS00870 [VF_0177]

3. CTP:3-deoxy-D-manno-octulosonate cytidylyltransferase, EC 2.7.7.38
   CTP + KDO → PPi + H+ + CMP-KDO  (cytosol)
   Genes: kdsB [VF_A0427] and kdsB [VF_0178]

4. CMP-3-deoxy-D-manno-oct-2-ulosonate:(KDO)-lipid IVA 3-deoxy-D-manno-oct-2-ulosonate transferase, EC 2.4.99.13
   CMP-KDO + KDO-lipid IV(A) → CMP + H+ + kdo2-lipid iva  (cytosol)

5. Endotoxin Synthesis (lauroyl transferase), EC 2.3.1.-, 2.3.1.241
   kdo2-lipid iva + Dodecanoyl-ACP → Lauroyl-KDO2-lipid IV(A) + ACP  (cytosol)
   Genes: lpxM [VF_1799] and VF_RS16895 [VF_A0687] and VF_RS00605 [VF_0122]

6. Endotoxin Synthesis (myristoyl transferase), EC 2.3.1.-
   Lauroyl-KDO2-lipid IV(A) + Myristoyl-ACP → kdo2-lipid a + ACP  (cytosol)

7. CMP-3-deoxy-D-manno-oct-2-ulosonate:lipid IVA 3-deoxy-D-manno-oct-2-ulosonate transferase, EC 2.4.99.12
   CMP-KDO + Lipid IV(A) → CMP + H+ + KDO-lipid IV(A)  (cytosol)

8. (R)-3-Hydroxytetradecanoly-[acyl-carrier-protein]:UDP-N-acetyl-glucosamine 3-O-(3-hydroxytetradecanoyl)transferase, EC 2.3.1.129
   UDP-N-acetylglucosamine + H+ + HMA → UDP-3-O-(beta-hydroxymyristoyl)-N-acetylglucosamine + ACP  (cytosol)
   Genes: lpxA [VF_1950]

9. UDP-3-O-[(3R)-3-hydroxymyristoyl]-N-acetylglucosamine amidohydrolase, EC 3.5.1.108
   H2O + UDP-3-O-(beta-hydroxymyristoyl)-N-acetylglucosamine ⇌ Acetate + UDP-3-O-(beta-hydroxymyristoyl)-D-glucosamine  (cytosol)
   Genes: lpxC [VF_2195]

10. (3R)-3-hydroxymyristoyl-[acyl-carrier protein]:UDP-3-O-[(3R)-3-hydroxymyristoyl]-alpha-D-glucosamine N-acetyltransferase, EC 2.3.1.191
   UDP-3-O-(beta-hydroxymyristoyl)-D-glucosamine + HMA → UDP-2,3-bis(3-hydroxytetradecanoyl)glucosamine + ACP  (cytosol)
   Genes: lpxD [VF_1952]

11. UDP-2,3-bis(3-hydroxytetradecanoyl)glucosamine:2,3-bis-(3-hydroxytetradecanoyl)-alpha-D-glucosaminyl-1-phosphate 2,3-bis(3-hydroxytetradecanoyl)-glucosaminyltransferase, EC 2.4.1.182
   UDP-2,3-bis(3-hydroxytetradecanoyl)glucosamine + Lipid X ⇌ UDP + Lipid A disaccharide  (cytosol)
   Genes: lpxB [VF_1949]

12. ATP:2,3,2',3'-tetrakis(3-hydroxytetradecanoyl)-D-glucosaminyl-beta-D-1,6-glucosaminyl-alpha-phosphate 4-O'-phosphotransferase, EC 2.7.1.130
   ATP + Lipid A disaccharide ⇌ ADP + H+ + Lipid IV(A)  (cytosol)
   Genes: lpxK [VF_A0425]

13. UDP-2,3-bis[(3R)-3-hydroxymyristoyl]-alpha-D-glucosamine 2,3-bis[(3R)-3-hydroxymyristoyl]-beta-D-glucosaminyl 1-phosphate phosphohydrolase, EC 3.6.1.54
   H2O + UDP-2,3-bis(3-hydroxytetradecanoyl)glucosamine → 2 H+ + UMP + Lipid X  (cytosol)
   Genes: lpxH [VF_1602]

14. D-glycero-beta-D-manno-heptose-7-phosphate aldose-ketose-isomerase, EC 5.3.1.28
   Sedoheptulose7-phosphate → D-Glycero-D-manno-heptose7-phosphate  (cytosol)

15. ATP:D-glycero-beta-D-manno-heptose 7-phosphate 1-phosphotransferase, EC 2.7.1.167
   ATP + D-Glycero-D-manno-heptose7-phosphate → ADP + H+ + D-Glycero-D-manno-heptose1-7-bisphosphate  (cytosol)

16. D-glycero-beta-D-manno-heptose 1,7-bisphosphate 7-phosphohydrolase, EC 3.1.3.82
   H2O + D-Glycero-D-manno-heptose1-7-bisphosphate → Phosphate + D-Glycero-D-manno-heptose1-phosphate  (cytosol)
   Genes: gmhB [VF_0687]

17. ATP:D-glycero-beta-D-manno-heptose 1-phosphate adenylyltransferase, EC 2.7.7.70
   ATP + D-Glycero-D-manno-heptose1-phosphate → PPi + ADP-D-glycero-D-manno-heptose  (cytosol)

18. ADP-D-glycero-D-manno-heptose 6-epimerase, EC 5.1.3.20
   ADP-D-glycero-D-manno-heptose ⇌ ADP-L-glycero-D-manno-heptose  (cytosol)
   Genes: rfaD [VF_0152]

Subsystem: Lipopolysaccharide biosynthesis